Cardiolipin Biosynthesis CL(18:1(9Z)/18:2(9Z,12Z)/18:2(9Z,12Z)/18:2(9Z,11Z)) (SMP0214841)

Organism: Homo sapiens
Category: Metabolite Pathway / Metabolic

Summary:
Cardiolipin (CL) is an important component of the inner mitochondrial membrane where it constitutes about 20% of the total lipid composition. It is essential for the optimal function of numerous enzymes that are involved in mitochondrial energy metabolism (Wikipedia). Cardiolipin biosynthesis occurs mainly in the mitochondria, but there also exists an alternative synthesis route for CDP-diacylglycerol that takes place in the endoplasmic reticulum. This second route may supplement this pathway. All membrane-localized enzymes are coloured dark green in the image. First, dihydroxyacetone phosphate (or glycerone phosphate) from glycolysis is used by the cytosolic enzyme glycerol-3-phosphate dehydrogenase [NAD(+)] to synthesize sn-glycerol 3-phosphate. Second, the mitochondrial outer membrane enzyme glycerol-3-phosphate acyltransferase esterifies an acyl-group to the sn-1 position of sn-glycerol 3-phosphate to form 1-acyl-sn-glycerol 3-phosphate (lysophosphatidic acid or LPA). Third, the enzyme 1-acyl-sn-glycerol-3-phosphate acyltransferase converts LPA into phosphatidic acid (PA or 1,2-diacyl-sn-glycerol 3-phosphate) by esterifying an acyl-group to the sn-2 position of the glycerol backbone. PA is then transferred to the inner mitochondrial membrane to continue cardiolipin synthesis. Fourth, magnesium-dependent phosphatidate cytidylyltransferase catalyzes the conversion of PA into CDP-diacylglycerol. Fifth, CDP-diacylglycerol--glycerol-3-phosphate 3-phosphatidyltransferase synthesizes phosphatidylglycerophosphate (PGP). Sixth, phosphatidylglycerophosphatase and protein-tyrosine phosphatase dephosphorylates PGP to form phosphatidylglycerol (PG). Last, cardiolipin synthase catalyzes the synthesis of cardiolipin by transferring a phosphatidyl group from a second CDP-diacylglycerol to PG. It requires a divalent metal cation cofactor.

Reactions among these elements:
1. Dihydroxyacetone phosphate + NADH => Glycerol 3-phosphate + NAD; enzyme: Glycerol-3-phosphate dehydrogenase [NAD(+)], cytoplasmic (GPD1)
2. Oleoyl-CoA + Glycerol 3-phosphate => Coenzyme A + LysoPA(18:1(9Z)/0:0); enzyme: Glycerol-3-phosphate acyltransferase (GPAM), glycerol-3-phosphate acyltransferase
3. LysoPA(18:1(9Z)/0:0) + Linoleoyl-CoA => PA(18:1(9Z)/18:2(9Z,12Z)) + Coenzyme A; enzyme: 1-Acyl-sn-glycerol-3-phosphate acyltransferase epsilon (AGPAT5)
4. Cytidine triphosphate + PA(18:1(9Z)/18:2(9Z,12Z)) => Pyrophosphate + CDP-DG(18:1(9Z)/18:2(9Z,12Z)); enzyme: Phosphatidate cytidylyltransferase 2 (CDS2)
5. CDP-DG(18:1(9Z)/18:2(9Z,12Z)) + Glycerol 3-phosphate => PGP(18:1(9Z)/18:2(9Z,12Z)) + Cytidine monophosphate; enzyme: CDP-diacylglycerol--glycerol-3-phosphate 3-phosphatidyltransferase, mitochondrial (PGS1)

Proteins:
Glycerol-3-phosphate dehydrogenase [NAD(+)], cytoplasmic (GPD1, P21695); 1-Acyl-sn-glycerol-3-phosphate acyltransferase epsilon (AGPAT5, Q9NUQ2); Phosphatidate cytidylyltransferase 2 (CDS2, O95674); CDP-diacylglycerol--glycerol-3-phosphate 3-phosphatidyltransferase, mitochondrial (PGS1, Q32NB8); Phosphatidylglycerophosphatase and protein-tyrosine phosphatase 1 (PTPMT1, Q8WUK0); Cardiolipin synthase (CRLS1, Q9UJA2); Glycerol-3-phosphate acyltransferase

Genes in the diagram:
GPAM

Metabolites:
CDP-DG(18:1(9Z)/18:2(9Z,12Z)); Coenzyme A; Cytidine monophosphate; Cytidine triphosphate; Dihydroxyacetone phosphate; Glycerol 3-phosphate; Hydrogen Ion; Linoleoyl-CoA; LysoPA(18:1(9Z)/0:0); NAD; NADH; Oleoyl-CoA; PA(18:1(9Z)/18:2(9Z,12Z)); PG(16:0/16:0); PGP(18:1(9Z)/18:2(9Z,12Z)); Phosphate; Pyrophosphate; Water

References:
PMID 16678169, PMID 21173190, PMID 22409430, PMID 18238778, PMID 24549054, PMID 7772607, PMID 14702039, PMID 17974005